Two-component system - Verrucosispora sp. TAA-831
KEGG pathway vet02020
Organism: Verrucosispora sp. TAA-831 (Prokaryotes > Bacteria > Actinomycetota > Micromonospora)
Genes are placed on KEGG's reference pathway by orthology. The organism may not use every step.
Only part of this genome's gene assignments is listed here.
Class: Environmental Information Processing > Signal transduction

Interactions and regulation (reference wiring, genes placed by orthology)
- Key: -> activation, -| inhibition, => induced expression, =| repressed expression, --- binding, -+- dissociation, ..> indirect effect, -/- lost interaction, ... state change.
- mtrB -> mtrA (phosphorylation)
- mtrA => dnaA

Genes
- cydB (ACQVFL_15115): cytochrome bd ubiquinol oxidase subunit II [K00426; EC 7.1.1.7]
- ACQVFL_31180: acetyl-CoA C-acetyltransferase [K00626; EC 2.3.1.9]
- ACQVFL_09630: glycoside hydrolase family 9 protein [K01179; EC 3.2.1.4]
- wecB (ACQVFL_10900): UDP-N-acetylglucosamine 2-epimerase (non-hydrolysing) [K01791; EC 5.1.3.14]
- pstS (ACQVFL_15765): phosphate transport system substrate-binding protein [K02040]
- dnaA (ACQVFL_30315): chromosomal replication initiator protein [K02313]
- mtrB (ACQVFL_04935): two-component system, OmpR family, sensor histidine kinase MtrB [K07654; EC 2.7.13.3]
- mtrA (ACQVFL_04930): two-component system, OmpR family, response regulator MtrA [K07670]
- ACQVFL_11850: low molecular weight phosphatase family protein [K25307; EC 3.1.3.48]
